One subsystem of Anaerotruncus_SEED_model (itsamit/BovineGut), a genome-scale metabolic model of an organism or community that the file does not name: 7 reactions and 6 genes.
The model file names no subsystems; reactions are grouped by the subsystem or pathway that their identifiers have in BiGG, VMH, KEGG or MetaCyc, so a group may be only a fragment of its pathway.

reaction | equation | compartment | EC | gene rule | PMID
D-erythrose 4-phosphate:NAD+ oxidoreductase | H2O + NAD + D-Erythrose4-phosphate => NADH + 2 H+ + 4-Phosphoerythronate | cytosol_0 | 1.2.1.72 | fig|6666666.1104744.peg.667 | -
ATP:pyridoxal 5'-phosphotransferase | ATP + Pyridoxal <=> ADP + Pyridoxal phosphate + H+ | cytosol_0 | 2.7.1.35 | fig|6666666.1104744.peg.3453 or fig|6666666.1104744.peg.1937 or fig|6666666.1104744.peg.265 | -
O-Phospho-4-hydroxy-L-threonine phospho-lyase (adding water) | H2O + 4-(Phosphonooxy)-threonine => Phosphate + 4-Hydroxy-L-threonine | cytosol_0 | 4.2.3.1 | fig|6666666.1104744.peg.4050 | -
ATP pyridoxine 5 phosphotransferase | ATP + Pyridoxol <=> ADP + H+ + Pyridoxine phosphate | cytosol_0 | 2.7.1.-, 2.7.1.35 | fig|6666666.1104744.peg.3453 or fig|6666666.1104744.peg.1937 or fig|6666666.1104744.peg.265 | -
ATP:pyridoxal 5'-phosphotransferase | ATP + PM <=> ADP + H+ + Pyridoxamine phosphate | cytosol_0 | 2.7.1.35 | fig|6666666.1104744.peg.3453 or fig|6666666.1104744.peg.265 or fig|6666666.1104744.peg.1937 | -
O-Phospho-4-hydroxy-L-threonine:2-oxoglutarate aminotransferase | 2-Oxoglutarate + 4-(Phosphonooxy)-threonine <=> L-Glutamate + 2-Oxo-3-hydroxy-4-phosphobutanoate | cytosol_0 | 2.6.1.52 | fig|6666666.1104744.peg.1111 | -
Pyridoxal 5 phosphate synthase | D-Ribulose5-phosphate + L-Glutamine + Glyceraldehyde3-phosphate => Pyridoxal phosphate + H+ + Phosphate + L-Glutamate + 3 H2O | cytosol_0 | - | unknown gene | -

Subsystem: Vitamin B6 metabolism